Atrazine degradation in Lactobacillus kefiranofaciens subsp. kefirgranum DSM 10550 = JCM 8572
Subsystem of Lactobacillus kefiranofaciens subsp. kefirgranum DSM 10550 = JCM 8572 (Tjmoutinho/Lactobacillus), a genome-scale metabolic model of Lactobacillus kefiranofaciens subsp. kefirgranum DSM 10550 = JCM 8572. It holds 4 reactions and 3 genes.
The model file names no subsystems; reactions are grouped by the subsystem or pathway that their identifiers have in BiGG, VMH, KEGG or MetaCyc, so a group may be only a fragment of its pathway.

reaction | equation | compartment | EC | gene rule | PMID
rxn04779 | H2O + H+ + Cyromazine ⇌ NH3 + N-Cyclopropylammeline | cytosol | 3.5.4.- | 1423828_._4_._peg_._856 | -
rxn04780 | H2O + H+ + N-Cyclopropylammeline ⇌ NH3 + N-Cyclopropylammelide | cytosol | 3.5.4.- | 1423828_._4_._peg_._856 | -
rxn04781 | H2O + H+ + N-Cyclopropylammelide ⇌ Cyanuric acid + Cyclopropylamine | cytosol | 3.5.4.- | 1423828_._4_._peg_._856 | -
biuret amidohydrolase | H2O + Biuret ⇌ NH3 + Allophanate | cytosol | 3.5.1.84 | 1423828_._4_._peg_._1573 or 1423828_._4_._peg_._2169 | -